One subsystem of Cobra5gb1_test_2_1_04_06 (yanfenfu/model_5G), a genome-scale metabolic model of an organism or community that the file does not name: 8 reactions and 7 genes.

reaction | equation | compartment | EC | gene rule | PMID
3,4-dihydroxy-2-butanone-4-phosphate synthase | D-ribulose 5-phosphate -> H+ + formate + 1-deoxy-L-glycero-tetrulose 4-phosphate | cytoplasm | 4.1.99.12 | METBU_RS0110105 | -
6,7-dimethyl-8-ribityllumazine synthase | 1-deoxy-L-glycero-tetrulose 4-phosphate + 5-amino-6-(D-ribitylamino)uracil -> H+ + 2 H2O + phosphate + 6,7-dimethyl-8-(1-D-ribityl)lumazine | cytoplasm | 2.5.1.78 | METBU_RS0110100 | -
riboflavin synthase | H+ + 2 6,7-dimethyl-8-(1-D-ribityl)lumazine -> 5-amino-6-(D-ribitylamino)uracil + riboflavin | cytoplasm | 2.5.1.9 | METBU_RS0110110 | -
gtp cyclohydrolase II | 3 H2O + GTP -> 2 H+ + formate + diphosphate + 2,5-diamino-6-(5-phospho-D-ribosylamino)pyrimidin-4(3H)-one | cytoplasm | 3.5.4.25 | (METBU_RS0111810) or (METBU_RS24700) or (METBU_RS0110105) | -
diaminohydroxyphosphoribosylaminopyrimidine deaminase | H2O + 2,5-diamino-6-(5-phospho-D-ribosylamino)pyrimidin-4(3H)-one -> ammonia + 5-amino-6-(5-phospho-D-ribosylamino)uracil | cytoplasm | 3.5.4.26 | METBU_RS0110115 | -
5-amino-6-(5-phosphoribosylamino)uracil reductase | H+ + NADPH + 5-amino-6-(5-phospho-D-ribosylamino)uracil -> NADP+ + 5-amino-6-(5-phospho-D-ribitylamino)uracil | cytoplasm | 1.1.1.193 | METBU_RS0110115 | -
pyrimidine phosphatase | H2O + 5-amino-6-(5-phospho-D-ribitylamino)uracil -> phosphate + 5-amino-6-(D-ribitylamino)uracil | cytoplasm | 3.1.3.-, 3.1.3.104 | - | -
fad synthetase | H+ + ATP + FMN -> diphosphate + FAD | cytoplasm | 2.7.7.2 | METBU_RS0118475 | -

Genes: METBU_RS0110105, METBU_RS0110100, METBU_RS0111810, METBU_RS24700, METBU_RS0110115, METBU_RS0110110, METBU_RS0118475

Subsystem: flavin biosynthesis I (bacteria and plants)